Valine, leucine and isoleucine degradation in Mycoplasma mycoides subsp. mycoides SC (strain Gladysdale)
Subsystem of Path2Models BMID000000142485, a genome-scale metabolic model of Mycoplasma mycoides subsp. mycoides SC (strain Gladysdale). It holds 4 reactions and 5 genes.
The model assigns no subsystems; reactions are grouped by the KEGG pathway of their KEGG reaction, so a group may be only a fragment of its pathway. Arrows are two-way because the pipeline did not curate directions.

1. R07603, EC 1.2.4.4
   2 H(+) + (S)-3-methyl-2-oxovalerate + Thiamine diphosphate ⇌ CO(2) + 2-Methyl-1-hydroxybutyl-TPP  (intracellular)
   Genes: MMS_A0301 or MMS_A0596
   KEGG R07603

2. R07604, EC 1.2.4.4
   H(+) + [Dihydrolipoyllysine-residue (2-methylpropanoyl)transferase] S-(2-methylbutanoyl)dihydrolipoyllysine + Thiamine diphosphate ⇌ 2-Methyl-1-hydroxybutyl-TPP + Enzyme N6-(lipoyl)lysine  (intracellular)
   Genes: MMS_A0301 or MMS_A0596
   KEGG R07604

3. enzyme N6-(dihydrolipoyl)lysine:NAD+ oxidoreductase, EC 1.8.1.4
   H(+) + NADH(2-) + Enzyme N6-(lipoyl)lysine ⇌ dihydrolipoylprotein + NAD(+)  (intracellular)
   Genes: MMS_A0301 or MMS_A0596 or MMS_A0298 or MMS_A0299 or MMS_A0300
   KEGG R07618

4. (S)-2-methylbutanoyl-CoA:enzyme N6-(dihydrolipoyl)lysine S-(2-methylbutanoyl)transferase, EC 2.3.1.168
   dihydrolipoylprotein + 2-methylbutanoyl-CoA ⇌ CoA + [Dihydrolipoyllysine-residue (2-methylpropanoyl)transferase] S-(2-methylbutanoyl)dihydrolipoyllysine  (intracellular)
   Genes: MMS_A0301 or MMS_A0596
   KEGG R03174